Histidine metabolism in Sarcina nov ERR2221381
Subsystem of AGORA2 Sarcina nov ERR2221381, a genome-scale metabolic model of Sarcina nov ERR2221381, version 2.01. It holds 4 reactions and 4 genes.

1. histidinol-phosphatase (HISTP), EC 3.1.3.15
   H2O + L-Histidinol phosphate => L-Histidinol + phosphate  (cytosol)
   Genes: ERR2221381.contigs.RAST.CDS.3620
   MetaNetX MNXR2969

2. Histidinol-phosphate aminotransferase (EC 2.6.1.9) (HSTPTr)
   2-Oxoglutarate + L-Histidinol phosphate <=> L-glutamate + 3-(Imidazol-4-yl)-2-oxopropyl phosphate  (cytosol)
   Genes: ERR2221381.contigs.RAST.CDS.1302 and ERR2221381.contigs.RAST.CDS.1302
   MetaNetX MNXR31722

3. Imidazole Acetaldeyde Dehydrogenase (IMACTD), EC 1.2.1.3
   H2O + imidazole-4-acetaldehyde + NAD+ => 2 H+ + imidazol-4-ylacetate + NADH  (cytosol)
   Genes: ERR2221381.contigs.RAST.CDS.2943
   Rhea 31062; KEGG R04065; MetaNetX MNXR95745

4. Imidazolonepropionase (IZPN), EC 3.5.2.7
   4-Imidazolone-5-propanoate + H2O => N-Formimidoyl-L-glutamate + H+  (cytosol)
   Genes: ERR2221381.contigs.RAST.CDS.3309
   Rhea 23663; KEGG R02288; MetaNetX MNXR100896